Pentose and glucuronate interconversions in Bifidobacterium breve ERR2230051
Subsystem of AGORA2 Bifidobacterium breve ERR2230051, a genome-scale metabolic model of Bifidobacterium breve ERR2230051, version 2.01. It holds 6 reactions and 6 genes.

1. L-arabinitol:NADP oxidoreductase, EC 1.1.1.21
   L-arabinitol + NADP+ <-> L-arabinose + H+ + NADPH  (cytosol)
   Genes: ERR2230051.contigs.RAST.CDS.1061 or ERR2230051.contigs.RAST.CDS.229 or ERR2230051.contigs.RAST.CDS.1700

2. glucuronate isomerase (D-glucuronate), EC 5.3.1.12
   D-glucuronate <-> D-Fructuronate  (cytosol)
   Genes: ERR2230051.contigs.RAST.CDS.27

3. Mannonate oxidoreductase, EC 1.1.1.57
   D-Mannonate + NAD+ <-> D-Fructuronate + H+ + NADH  (cytosol)
   Genes: ERR2230051.contigs.RAST.CDS.28

4. glucuronate isomerase (D-galacturonate), EC 5.3.1.12
   D-Galacturonate <-> D-Tagaturonate  (cytosol)
   Genes: ERR2230051.contigs.RAST.CDS.27

5. L-ribulose-phosphate 4-epimerase, EC 5.1.3.4
   L-Ribulose 5-phosphate <-> D-xylulose 5-phosphate(2-)  (cytosol)
   Genes: ERR2230051.contigs.RAST.CDS.169

6. xylose isomerase, EC 5.3.1.5
   aldehydo-D-xylose <-> D-xylulose  (cytosol)